One subsystem of 1950444.0 (lanl/friendlyNets), a genome-scale metabolic model of Bacteroidales bacterium UBA2295: 19 reactions and 29 genes.
The model file names no subsystems; reactions are grouped by the subsystem or pathway that their identifiers have in BiGG, VMH, KEGG or MetaCyc, so a group may be only a fragment of its pathway.

- ATP + L-Aspartate <-> 4-Phospho-L-aspartate + ADP in the cytosol. ATP:L-aspartate 4-phosphotransferase (EC 2.7.2.4), encoded by MDA3821410.1 or MDA3822485.1.
- NADPH + H+ + 4-Phospho-L-aspartate -> NADP + Phosphate + L-Aspartate4-semialdehyde in the cytosol. L-Aspartate-4-semialdehyde:NADP+ oxidoreductase (phosphorylating) (EC 1.2.1.11), encoded by MDA3821473.1 or MDA3822846.1.
- phosphoserine + H2O -> Phosphate + L-Serine in the cytosol. O-phospho-L-serine phosphohydrolase (EC 3.1.3.3), encoded by MDA3823340.1.
- L-Serine -> NH3 + Pyruvate in the cytosol. L-serine ammonia-lyase (EC 4.2.1.13, 4.3.1.17, 4.3.1.19), encoded by MDA3823943.1 and MDA3823943.1.
- H2O + Glycine + 5-10-Methylenetetrahydrofolate <-> Tetrahydrofolate + L-Serine in the cytosol. 5,10-Methylenetetrahydrofolate:glycine hydroxymethyltransferase (EC 2.1.2.1), encoded by MDA3821436.1 or MDA3824309.1 or MDA3821913.1.
- L-Serine + Indoleglycerol phosphate -> H2O + L-Tryptophan + Glyceraldehyde3-phosphate in the cytosol. L-serine hydro-lyase [adding 1-C-(indol-3-yl)glycerol 3-phosphate; L-tryptophan and glyceraldehyde-3-phosphate-forming] (EC 4.2.1.20), encoded by MDA3823157.1 and MDA3823156.1.
- Tetrahydrofolate + S-Aminomethyldihydrolipoylprotein -> NH3 + 5-10-Methylenetetrahydrofolate + Dihydrolipolprotein in the cytosol. S-aminomethyldihydrolipoylprotein:(6S)-tetrahydrofolate aminomethyltransferase (ammonia-forming) (EC 2.1.2.10), encoded by MDA3822613.1.
- Dihydrolipolprotein + NAD <-> Lipoylprotein + NADH + H+ in the cytosol. dihydrolipoylprotein:NAD+ oxidoreductase (EC 1.8.1.4), encoded by MDA3822126.1.
- Glycine + H+ + Lipoylprotein -> S-Aminomethyldihydrolipoylprotein + CO2 in the cytosol. glycine:lipoylprotein oxidoreductase (decarboxylating and acceptor-aminomethylating) (EC 1.4.4.2), encoded by MDA3821599.1 or MDA3823447.1 or MDA3823714.1.
- O-Phospho-L-homoserine + H2O -> Phosphate + L-Threonine in the cytosol. O-phospho-L-homoserine phosphate-lyase (adding water;L-threonine-forming) (EC 4.2.3.1, 4.2.99.2), encoded by MDA3823918.1.
- NAD + L-Threonine <-> L-2-Amino-acetoacetate + NADH + H+ in the cytosol. L-Threonine:NAD+ oxidoreductase (EC 1.1.1.103), encoded by MDA3821747.1.
- L-Threonine <-> Glycine + Acetaldehyde in the cytosol. L-threonine acetaldehyde-lyase (glycine-forming) (EC 4.1.2.5), encoded by MDA3821038.1.
- L-Allothreonine <-> Glycine + Acetaldehyde in the cytosol. L-Allothreonine acetaldehyde-lyase (EC 4.1.2.48, 4.1.2.49, 4.1.2.5), encoded by MDA3821038.1.
- Acetyl-CoA + Glycine -> CoA + L-2-Amino-acetoacetate in the cytosol. Acetyl-CoA:glycine C-acetyltransferase (EC 2.3.1.29), encoded by MDA3821746.1.
- Glycine + H+ + Succinyl-CoA -> CoA + CO2 + 5-Aminolevulinate in the cytosol. Succinyl-CoA:glycine C-succinyl-transferase(decarboxylating) (EC 2.3.1.37), no gene assigned.
- NAD + 3-Phosphoglycerate <-> 3-Phosphonooxypyruvate + NADH + H+ in the cytosol. 3-Phospho-D-glycerate:NAD+ 2-oxidoreductase (EC 1.1.1.95), encoded by MDA3823120.1 or MDA3823592.1.
- 2-Oxoglutarate + phosphoserine <-> L-Glutamate + 3-Phosphonooxypyruvate in the cytosol. 3-Phosphoserine:2-oxoglutarate aminotransferase (EC 2.6.1.52), encoded by MDA3823593.1.
- Cystathionine + H2O -> NH3 + L-Cysteine + 2-Oxobutyrate in the cytosol. L-cystathionine cysteine-lyase (deaminating; 2-oxobutanoate-forming) (EC 4.4.1.1), encoded by MDA3823041.1.
- NAD + Choline <-> Betaine aldehyde + NADH + H+ in the cytosol. choline dehydrogenase (EC 1.1.1.1), encoded by MDA3822232.1 or MDA3821900.1 or MDA3821302.1 or MDA3823332.1 or MDA3824282.1.

Genes: MDA3823943.1, MDA3822126.1, MDA3821410.1, MDA3822485.1, MDA3821436.1, MDA3824309.1, MDA3821913.1, MDA3821473.1, MDA3822846.1, MDA3823340.1, MDA3823918.1, MDA3821599.1, MDA3823447.1, MDA3823714.1, MDA3823120.1, MDA3823592.1, MDA3822613.1, MDA3821747.1, MDA3823041.1, MDA3821038.1, MDA3822232.1, MDA3821900.1, MDA3821302.1, MDA3823332.1, MDA3824282.1, MDA3823157.1, MDA3823156.1, MDA3821746.1, MDA3823593.1

Subsystem: Glycine, serine and threonine metabolism